One subsystem of Th17_Cell_SpecificModel (HelikarLab/COMO), a genome-scale metabolic model of Homo sapiens: 924 reactions and 124 genes (part 4 of 5).

reaction | equation | compartment | EC | gene rule | PMID
L-Alanine/L-Serine Na-Dependent Exchange (Ala-L In) | L-Alanine [extracellular] + Sodium [extracellular] + L-Serine [cytoplasm] -> L-Alanine [cytoplasm] + Sodium [cytoplasm] + L-Serine [extracellular] | several | - | SLC1A4 or SLC1A5 | 14530974
L-Alanine/L-Serine Na-Dependent Exchange (Ser-L In) | L-Alanine [cytoplasm] + Sodium [extracellular] + L-Serine [extracellular] -> L-Alanine [extracellular] + Sodium [cytoplasm] + L-Serine [cytoplasm] | several | - | SLC1A4 or SLC1A5 | 14530974
Alanine-Sodium Symporter | L-Alanine [extracellular] + Sodium [extracellular] -> L-Alanine [cytoplasm] + Sodium [cytoplasm] | several | - | SLC38A2 or SLC7A2 or SLC6A14 or SLC7A1 or SLC38A1 or SLC38A4 or SLC7A3 or ((SLC6A19) and (CLTRN)) or ((SLC6A19) and (ACE2)) | -
L-Alanine/L-Threonine Na-Dependent Exchange (Thr-L In) | L-Alanine [cytoplasm] + Sodium [extracellular] + L-Threonine [extracellular] -> L-Alanine [extracellular] + Sodium [cytoplasm] + L-Threonine [cytoplasm] | several | - | SLC1A4 or SLC1A5 | 14530974
L-Alanine/L-Threonine Na-Dependent Exchange (Ala-L In) | L-Alanine [extracellular] + Sodium [extracellular] + L-Threonine [cytoplasm] -> L-Alanine [cytoplasm] + Sodium [cytoplasm] + L-Threonine [extracellular] | several | - | SLC1A4 or SLC1A5 | 14530974
L-Threonine/L-Asparagine Na-Dependent Exchange (Thr-L In) | L-Asparagine [cytoplasm] + Sodium [extracellular] + L-Threonine [extracellular] -> L-Asparagine [extracellular] + Sodium [cytoplasm] + L-Threonine [cytoplasm] | several | - | SLC1A5 | 14530974
L-Cysteine/L-Asparagine Na-Dependent Exchange (Asn-L In) | L-Asparagine [extracellular] + L-Cysteine [cytoplasm] + Sodium [extracellular] -> L-Asparagine [cytoplasm] + L-Cysteine [extracellular] + Sodium [cytoplasm] | several | - | SLC1A5 | 14530974
L-Cysteine/L-Asparagine Na-Dependent Exchange (Cys-L In) | L-Asparagine [cytoplasm] + L-Cysteine [extracellular] + Sodium [extracellular] -> L-Asparagine [extracellular] + L-Cysteine [cytoplasm] + Sodium [cytoplasm] | several | - | SLC1A5 | 14530974
L-Glutamine/L-Asparagine Na-Dependent Exchange (Asn-L In) | L-Asparagine [extracellular] + L-Glutamine [cytoplasm] + Sodium [extracellular] -> L-Asparagine [cytoplasm] + L-Glutamine [extracellular] + Sodium [cytoplasm] | several | - | SLC1A5 | 14530974
L-Glutamine/L-Asparagine Na-Dependent Exchange (Gln-L In) | L-Asparagine [cytoplasm] + L-Glutamine [extracellular] + Sodium [extracellular] -> L-Asparagine [extracellular] + L-Glutamine [cytoplasm] + Sodium [cytoplasm] | several | - | SLC1A5 | 14530974
L-Serine/L-Asparagine Na-Dependent Exchange (Asn-L In) | L-Asparagine [extracellular] + Sodium [extracellular] + L-Serine [cytoplasm] -> L-Asparagine [cytoplasm] + Sodium [cytoplasm] + L-Serine [extracellular] | several | - | SLC1A5 | 14530974
L-Serine/L-Asparagine Na-Dependent Exchange (Ser-L In) | L-Asparagine [cytoplasm] + Sodium [extracellular] + L-Serine [extracellular] -> L-Asparagine [extracellular] + Sodium [cytoplasm] + L-Serine [cytoplasm] | several | - | SLC1A5 | 14530974
L-Asparagine Transport in via Sodium Symport | L-Asparagine [extracellular] + Sodium [extracellular] -> L-Asparagine [cytoplasm] + Sodium [cytoplasm] | several | - | SLC38A1 or SLC6A14 or SLC38A2 or SLC38A4 or ((SLC6A19) and (CLTRN)) or ((SLC6A19) and (ACE2)) | -
L-Threonine/L-Asparagine Na-Dependent Exchange (Asn-L In) | L-Asparagine [extracellular] + Sodium [extracellular] + L-Threonine [cytoplasm] -> L-Asparagine [cytoplasm] + Sodium [cytoplasm] + L-Threonine [extracellular] | several | - | SLC1A5 | 14530974
L-Cysteine/L-Threonine Na-Dependent Exchange (Thr-L In) | L-Cysteine [cytoplasm] + Sodium [extracellular] + L-Threonine [extracellular] -> L-Cysteine [extracellular] + Sodium [cytoplasm] + L-Threonine [cytoplasm] | several | - | SLC1A4 or SLC1A5 | 14530974
L-Cysteine/L-Glutamine Na-Dependent Exchange (Cys-L In) | L-Cysteine [extracellular] + L-Glutamine [cytoplasm] + Sodium [extracellular] -> L-Cysteine [cytoplasm] + L-Glutamine [extracellular] + Sodium [cytoplasm] | several | - | SLC1A5 | 14530974
L-Cysteine/L-Glutamine Na-Dependent Exchange (Gln-L In) | L-Cysteine [cytoplasm] + L-Glutamine [extracellular] + Sodium [extracellular] -> L-Cysteine [extracellular] + L-Glutamine [cytoplasm] + Sodium [cytoplasm] | several | - | SLC1A5 | 14530974
L-Serine/L-Cysteine Na-Dependent Exchange (Cys-L In) | L-Cysteine [extracellular] + Sodium [extracellular] + L-Serine [cytoplasm] -> L-Cysteine [cytoplasm] + Sodium [cytoplasm] + L-Serine [extracellular] | several | - | SLC1A4 or SLC1A5 | 14530974
L-Serine/L-Cysteine Na-Dependent Exchange (Ser-L In) | L-Cysteine [cytoplasm] + Sodium [extracellular] + L-Serine [extracellular] -> L-Cysteine [extracellular] + Sodium [cytoplasm] + L-Serine [cytoplasm] | several | - | SLC1A4 or SLC1A5 | 14530974
Transport of L-Cysteine via Sodium Symport, Reversible | L-Cysteine [extracellular] + Sodium [extracellular] -> L-Cysteine [cytoplasm] + Sodium [cytoplasm] | several | - | SLC6A14 or SLC38A2 or ((SLC6A19) and (CLTRN)) or ((SLC6A19) and (ACE2)) | -
L-Cysteine/L-Threonine Na-Dependent Exchange (Cys-L In) | L-Cysteine [extracellular] + Sodium [extracellular] + L-Threonine [cytoplasm] -> L-Cysteine [cytoplasm] + Sodium [cytoplasm] + L-Threonine [extracellular] | several | - | SLC1A4 or SLC1A5 | 14530974
L-Threonine/L-Glutamine Na-Dependent Exchange (Thr-L In) | L-Glutamine [cytoplasm] + Sodium [extracellular] + L-Threonine [extracellular] -> L-Glutamine [extracellular] + Sodium [cytoplasm] + L-Threonine [cytoplasm] | several | - | SLC1A5 | 14530974
L-Serine/L-Glutamine Na-Dependent Exchange (Gln-L In) | L-Glutamine [extracellular] + Sodium [extracellular] + L-Serine [cytoplasm] -> L-Glutamine [cytoplasm] + Sodium [cytoplasm] + L-Serine [extracellular] | several | - | SLC1A5 | 14530974
L-Serine/L-Glutamine Na-Dependent Exchange (Ser-L In) | L-Glutamine [cytoplasm] + Sodium [extracellular] + L-Serine [extracellular] -> L-Glutamine [extracellular] + Sodium [cytoplasm] + L-Serine [cytoplasm] | several | - | SLC1A5 | 14530974
Transport of L-Glutamine via Sodium Symport, Reversible | L-Glutamine [extracellular] + Sodium [extracellular] -> L-Glutamine [cytoplasm] + Sodium [cytoplasm] | several | - | SLC38A1 or SLC6A14 or SLC38A2 or SLC38A4 or ((SLC6A19) and (CLTRN)) or ((SLC6A19) and (ACE2)) | -
L-Threonine/L-Glutamine Na-Dependent Exchange (Gln-L In) | L-Glutamine [extracellular] + Sodium [extracellular] + L-Threonine [cytoplasm] -> L-Glutamine [cytoplasm] + Sodium [cytoplasm] + L-Threonine [extracellular] | several | - | SLC1A5 | 14530974
L-Serine/L-Threonine Na-Dependent Exchange (Thr-L In) | Sodium [extracellular] + L-Serine [cytoplasm] + L-Threonine [extracellular] -> Sodium [cytoplasm] + L-Serine [extracellular] + L-Threonine [cytoplasm] | several | - | SLC1A4 or SLC1A5 | 14530974
L-Serine via Sodium Symport | Sodium [extracellular] + L-Serine [extracellular] -> Sodium [cytoplasm] + L-Serine [cytoplasm] | several | - | SLC38A1 or SLC6A14 or SLC38A2 or SLC38A4 or ((SLC6A19) and (CLTRN)) or ((SLC6A19) and (ACE2)) | -
L-Serine/L-Threonine Na-Dependent Exchange (Ser-L In) | Sodium [extracellular] + L-Serine [extracellular] + L-Threonine [cytoplasm] -> Sodium [cytoplasm] + L-Serine [cytoplasm] + L-Threonine [extracellular] | several | - | SLC1A4 or SLC1A5 | 14530974
L-Threonine via Sodium Symport | Sodium [extracellular] + L-Threonine [extracellular] -> Sodium [cytoplasm] + L-Threonine [cytoplasm] | several | - | SLC6A14 or SLC38A1 or SLC38A2 or ((SLC6A19) and (CLTRN)) or ((SLC6A19) and (ACE2)) | -
Hydroxyprogesterone Transport, Active | (20S)-20-Hydroxypregn-4-En-3-One [extracellular] + Adenosine Triphosphate [cytoplasm] + Water [cytoplasm] + Sodium [extracellular] -> Adenosine Diphosphate [cytoplasm] + (20S)-20-Hydroxypregn-4-En-3-One [cytoplasm] + Proton [cytoplasm] + Sodium [cytoplasm] + Orthophosphate [cytoplasm] | several | - | - | -
HMR_7977 | (20S)-20-Hydroxypregn-4-En-3-One [cytoplasm] <-> (20S)-20-Hydroxypregn-4-En-3-One [extracellular] | several | - | - | -
Arachidonate (N-C18:1) Transport by FATP | Arachidonate [extracellular] + Adenosine Triphosphate [cytoplasm] + Coenzyme A [cytoplasm] -> Adenosine Monophosphate [cytoplasm] + Arachidonoyl Coenzyme A [cytoplasm] + Diphosphate [cytoplasm] | several | - | SLC27A1 or SLC27A4 | -
Fatty Acid Transport via Diffusion | Arachidonate [extracellular] <-> Arachidonate [cytoplasm] | several | - | SLC27A5 | -
Fatty Acid Electroneutral Transport | Arachidonate [cytoplasm] + Sodium [cytoplasm] <-> Arachidonate [extracellular] + Sodium [extracellular] | several | - | SLC27A5 | -
ATP-Binding Cassette (ABC) Tcdb:3.A.1.211.1 | Arachidonate [cytoplasm] + Adenosine Triphosphate [cytoplasm] + Water [cytoplasm] -> Adenosine Diphosphate [cytoplasm] + Arachidonate [extracellular] + Proton [cytoplasm] + Orthophosphate [cytoplasm] | several | 1.3.3.6 | ABCA1 | -
Uptake of Arachidate | Arachidic Acid [extracellular] + Adenosine Triphosphate [cytoplasm] + Coenzyme A [cytoplasm] -> Adenosine Monophosphate [cytoplasm] + Arachidoyl Coenzyme A [cytoplasm] + Diphosphate [cytoplasm] | several | - | - | -
Fatty Acid Transport via Diffusion | Arachidic Acid [extracellular] <-> Arachidic Acid [cytoplasm] | several | - | - | -
Fatty Acid Electroneutral Transport | Arachidic Acid [cytoplasm] + Sodium [cytoplasm] <-> Arachidic Acid [extracellular] + Sodium [extracellular] | several | - | SLC27A5 | -
HMR 0287 | Arachidic Acid [cytoplasm] + Adenosine Triphosphate [cytoplasm] + Water [cytoplasm] -> Adenosine Diphosphate [cytoplasm] + Arachidic Acid [extracellular] + Proton [cytoplasm] + Orthophosphate [cytoplasm] | several | - | ABCA1 | -
Biotin Reversible Transport via Proton Symport | Biotin [extracellular] + Proton [extracellular] <-> Biotin [cytoplasm] + Proton [cytoplasm] | several | - | SLC16A1 | -
Release of Biotin Across the Basolatral Membrane | Biotin [cytoplasm] -> Biotin [extracellular] | several | - | - | 10064315
Biotin Transport via Sodium Symport | Adenosine Triphosphate [cytoplasm] + Biotin [extracellular] + Water [cytoplasm] + Sodium [extracellular] -> Adenosine Diphosphate [cytoplasm] + Biotin [cytoplasm] + Proton [cytoplasm] + Sodium [cytoplasm] + Orthophosphate [cytoplasm] | several | - | SLC5A6 | -
Biotin Transport via Sodium Symport | Adenosine Triphosphate [cytoplasm] + Biotin [extracellular] + Water [cytoplasm] + 2 Sodium [extracellular] -> Adenosine Diphosphate [cytoplasm] + Biotin [cytoplasm] + Proton [cytoplasm] + 2 Sodium [cytoplasm] + Orthophosphate [cytoplasm] | several | - | SLC5A6 | -
HMR 9609 | Biotin [extracellular] + 2 Sodium [extracellular] -> Biotin [cytoplasm] + 2 Sodium [cytoplasm] | several | - | SLC5A6 | -
Transport of 11, 12-EET, FATP | 11,12-Epoxyeicosatrienoic Acid [cytoplasm] + Adenosine Triphosphate [cytoplasm] + Water [cytoplasm] -> 11,12-Epoxyeicosatrienoic Acid [extracellular] + Adenosine Diphosphate [cytoplasm] + Proton [cytoplasm] + Orthophosphate [cytoplasm] | several | - | - | -
Transport of 11, 12-EET, Diffusion | 11,12-Epoxyeicosatrienoic Acid [extracellular] -> 11,12-Epoxyeicosatrienoic Acid [cytoplasm] | several | - | - | -
Transport of 14, 15-EET, Active Transport | 14,15-Epoxy-5,8,11-Eicosatrienoic Acid [cytoplasm] + Adenosine Triphosphate [cytoplasm] + Water [cytoplasm] -> 14,15-Epoxy-5,8,11-Eicosatrienoic Acid [extracellular] + Adenosine Diphosphate [cytoplasm] + Proton [cytoplasm] + Orthophosphate [cytoplasm] | several | - | - | -
Transport of 14, 15-EET, Diffusion | 14,15-Epoxy-5,8,11-Eicosatrienoic Acid [extracellular] -> 14,15-Epoxy-5,8,11-Eicosatrienoic Acid [cytoplasm] | several | - | - | -
Calcium (Ca+2) Transport via Diffusion (Extracellular to Cytosol) | Calcium [extracellular] <-> Calcium [cytoplasm] | several | 3.6.3.8 | - | -
Ca ATPase | Adenosine Triphosphate [cytoplasm] + Calcium [cytoplasm] + Water [cytoplasm] -> Adenosine Diphosphate [cytoplasm] + Calcium [extracellular] + Proton [extracellular] + Orthophosphate [cytoplasm] | several | 3.6.3.6 | ATP2B3 or ATP2B2 or ATP2B1 or ATP2B4 | 7876199
Transport of Homocarnosine | Calcium [cytoplasm] + Proton [extracellular] + Homocarnosine [cytoplasm] <-> Calcium [extracellular] + Proton [cytoplasm] + Homocarnosine [extracellular] | several | - | - | -
Transport of Docosahexaenoate | Adenosine Triphosphate [cytoplasm] + Cervonic Acid, C22:6 N-3 [cytoplasm] + Water [cytoplasm] -> Adenosine Diphosphate [cytoplasm] + Cervonic Acid, C22:6 N-3 [extracellular] + Proton [cytoplasm] + Orthophosphate [cytoplasm] | several | - | - | -
Fatty Acid Transport via Diffusion | Cervonic Acid, C22:6 N-3 [extracellular] <-> Cervonic Acid, C22:6 N-3 [cytoplasm] | several | - | - | -
Fatty Acid Electroneutral Transport | Cervonic Acid, C22:6 N-3 [cytoplasm] + Sodium [cytoplasm] <-> Cervonic Acid, C22:6 N-3 [extracellular] + Sodium [extracellular] | several | - | SLC27A5 or SLC27A2 | -
Transport of 12S-HHT, FATP | (12S)-12-hydroxyheptadeca-5,8,10-trienoic acid (12S-HHT) [cytoplasm] + Adenosine Triphosphate [cytoplasm] + Water [cytoplasm] -> (12S)-12-hydroxyheptadeca-5,8,10-trienoic acid (12S-HHT) [extracellular] + Adenosine Diphosphate [cytoplasm] + Proton [cytoplasm] + Orthophosphate [cytoplasm] | several | - | - | -
Transport of 12S-HHT by Diffusion | (12S)-12-hydroxyheptadeca-5,8,10-trienoic acid (12S-HHT) [extracellular] -> (12S)-12-hydroxyheptadeca-5,8,10-trienoic acid (12S-HHT) [cytoplasm] | several | - | - | -
Transport of 11-Cis-Eicosenoate, Active | 11-Cis-Eicosenoate [extracellular] + Adenosine Triphosphate [cytoplasm] + Water [cytoplasm] -> 11-Cis-Eicosenoate [cytoplasm] + Adenosine Diphosphate [cytoplasm] + Proton [cytoplasm] + Orthophosphate [cytoplasm] | several | - | SLC27A1 or SLC27A2 or SLC27A3 or SLC27A4 or SLC27A5 or SLC27A6 | -
Transport of 11-Cis-Eicosenoate | 11-Cis-Eicosenoate [cytoplasm] + Adenosine Triphosphate [cytoplasm] + Water [cytoplasm] -> 11-Cis-Eicosenoate [extracellular] + Adenosine Diphosphate [cytoplasm] + Proton [cytoplasm] + Orthophosphate [cytoplasm] | several | - | - | -
HMR 0292 | 11-Cis-Eicosenoate [extracellular] -> 11-Cis-Eicosenoate [cytoplasm] | several | - | SLC27A6 or FABP3 or SLC27A1 or CD36 or SLC27A3 or FABP2 or FABP1 or FABP7 or FABP5 or SLC27A4 or FABP6 or FABP4 or FABP12 or FABP9 | -
Transport of 15-Tetracosenoate, Active Transport | Adenosine Triphosphate [cytoplasm] + Water [cytoplasm] + Nervonic Acid [cytoplasm] -> Adenosine Diphosphate [cytoplasm] + Proton [cytoplasm] + Nervonic Acid [extracellular] + Orthophosphate [cytoplasm] | several | - | - | -
Transport of 15-Tetracosenoate, Diffusion | Nervonic Acid [cytoplasm] <-> Nervonic Acid [extracellular] | several | - | - | -
Fatty Acid Electroneutral Transport | Sodium [cytoplasm] + Nervonic Acid [cytoplasm] <-> Sodium [extracellular] + Nervonic Acid [extracellular] | several | - | SLC27A5 or SLC27A2 | -
Transport of 15-Tetracosenoate, Diffusion | Adenosine Triphosphate [cytoplasm] + Water [cytoplasm] + Nervonic Acid [extracellular] -> Adenosine Diphosphate [cytoplasm] + Proton [cytoplasm] + Nervonic Acid [cytoplasm] + Orthophosphate [cytoplasm] | several | - | SLC27A1 or SLC27A2 or SLC27A3 or SLC27A4 or SLC27A5 or SLC27A6 | -
Transport of 15-Hydroxy- (8Z, 11Z, 13E)-Eicosatrienoate, Active | 15-Hydroxy-(8Z,11Z,13E)-Eicosatrienoate [extracellular] + Adenosine Triphosphate [cytoplasm] + Water [cytoplasm] -> 15-Hydroxy-(8Z,11Z,13E)-Eicosatrienoate [cytoplasm] + Adenosine Diphosphate [cytoplasm] + Proton [cytoplasm] + Orthophosphate [cytoplasm] | several | - | SLC27A1 or SLC27A2 or SLC27A3 or SLC27A4 or SLC27A5 or SLC27A6 | -
Transport of 15-Hydroxy- (8Z, 11Z, 13E)-Eicosatrienoate, Active Transport | 15-Hydroxy-(8Z,11Z,13E)-Eicosatrienoate [cytoplasm] + Adenosine Triphosphate [cytoplasm] + Water [cytoplasm] -> 15-Hydroxy-(8Z,11Z,13E)-Eicosatrienoate [extracellular] + Adenosine Diphosphate [cytoplasm] + Proton [cytoplasm] + Orthophosphate [cytoplasm] | several | - | - | -
Transport of 15(S)-HEPE, Active Transport | 15(S)-(15R)-15-Hydroxyeicosa-5Z,8Z,11Z,13E,17Z-Pentaenoate [cytoplasm] + Adenosine Triphosphate [cytoplasm] + Water [cytoplasm] -> 15(S)-(15R)-15-Hydroxyeicosa-5Z,8Z,11Z,13E,17Z-Pentaenoate [extracellular] + Adenosine Diphosphate [cytoplasm] + Proton [cytoplasm] + Orthophosphate [cytoplasm] | several | - | - | -
Transport of 15(S)-HEPE, Diffusion | 15(S)-(15R)-15-Hydroxyeicosa-5Z,8Z,11Z,13E,17Z-Pentaenoate [extracellular] -> 15(S)-(15R)-15-Hydroxyeicosa-5Z,8Z,11Z,13E,17Z-Pentaenoate [cytoplasm] | several | - | - | -
Transport of 14, 15-DIHETE, Active Transport | 14,15-Dihete [cytoplasm] + Adenosine Triphosphate [cytoplasm] + Water [cytoplasm] -> 14,15-Dihete [extracellular] + Adenosine Diphosphate [cytoplasm] + Proton [cytoplasm] + Orthophosphate [cytoplasm] | several | - | - | -
Transport of 14, 15-DIHETE, Diffusion | 14,15-Dihete [extracellular] -> 14,15-Dihete [cytoplasm] | several | - | - | -
Cholesterol Efflux (ATP Depedent) | Adenosine Triphosphate [cytoplasm] + Cholesterol [cytoplasm] + Water [cytoplasm] -> Adenosine Diphosphate [cytoplasm] + Cholesterol [extracellular] + Proton [cytoplasm] + Orthophosphate [cytoplasm] | several | - | ABCA1 or ((ABCG5) and (ABCG8)) | -
Vesicular Transport | Cholesterol [extracellular] <-> Cholesterol [cytoplasm] | several | - | - | -
Fatty Acid Transport via Diffusion | Docosapentaenoic Acid [extracellular] <-> Docosapentaenoic Acid [cytoplasm] | several | - | - | -
HMR 0367 | Adenosine Triphosphate [cytoplasm] + Docosapentaenoic Acid [cytoplasm] + Water [cytoplasm] -> Adenosine Diphosphate [cytoplasm] + Docosapentaenoic Acid [extracellular] + Proton [cytoplasm] + Orthophosphate [cytoplasm] | several | - | ABCA1 | -
Fatty Acid Transport via Diffusion | (4Z,7Z,10Z,13Z,16Z)-Docosa-4,7,10,13,16-Pentaenoic Acid [extracellular] <-> (4Z,7Z,10Z,13Z,16Z)-Docosa-4,7,10,13,16-Pentaenoic Acid [cytoplasm] | several | - | - | -
HMR 0427 | Adenosine Triphosphate [cytoplasm] + (4Z,7Z,10Z,13Z,16Z)-Docosa-4,7,10,13,16-Pentaenoic Acid [cytoplasm] + Water [cytoplasm] -> Adenosine Diphosphate [cytoplasm] + (4Z,7Z,10Z,13Z,16Z)-Docosa-4,7,10,13,16-Pentaenoic Acid [extracellular] + Proton [cytoplasm] + Orthophosphate [cytoplasm] | several | - | ABCA1 | -
Fatty Acid Transport via Diffusion | Dihomo-Gamma-Linolenate [extracellular] <-> Dihomo-Gamma-Linolenate [cytoplasm] | several | - | SLC27A5 | -
ATP-Binding Cassette (ABC) Tcdb:3.A.1.211.1 | Adenosine Triphosphate [cytoplasm] + Dihomo-Gamma-Linolenate [cytoplasm] + Water [cytoplasm] -> Adenosine Diphosphate [cytoplasm] + Dihomo-Gamma-Linolenate [extracellular] + Proton [cytoplasm] + Orthophosphate [cytoplasm] | several | 1.3.1.27 | ABCA1 | -
Transport of Omega-3-Arachidonic Acid (Diffusion) | Omega-3-Arachidonic Acid [extracellular] <-> Omega-3-Arachidonic Acid [cytoplasm] | several | - | - | -
HMR 0359 | Adenosine Triphosphate [cytoplasm] + Omega-3-Arachidonic Acid [cytoplasm] + Water [cytoplasm] -> Adenosine Diphosphate [cytoplasm] + Omega-3-Arachidonic Acid [extracellular] + Proton [cytoplasm] + Orthophosphate [cytoplasm] | several | - | ABCA1 | -
Fatty Acid Transport via Diffusion | (9E)-Octadecenoic Acid [extracellular] <-> (9E)-Octadecenoic Acid [cytoplasm] | several | - | SLC27A2 | -
ATP-Binding Cassette (ABC) Tcdb:3.A.1.211.1 | Adenosine Triphosphate [cytoplasm] + (9E)-Octadecenoic Acid [cytoplasm] + Water [cytoplasm] -> Adenosine Diphosphate [cytoplasm] + (9E)-Octadecenoic Acid [extracellular] + Proton [cytoplasm] + Orthophosphate [cytoplasm] | several | 1.3.3.6 | ABCA1 | -
Fatty Acid Electroneutral Transport | Hexadecanoate (N-C16:0) [cytoplasm] + Sodium [cytoplasm] <-> Hexadecanoate (N-C16:0) [extracellular] + Sodium [extracellular] | several | - | SLC27A1 or SLC27A4 or SLC27A3 | -
Fatty Acid Transport via Diffusion | Hexadecanoate (N-C16:0) [extracellular] <-> Hexadecanoate (N-C16:0) [cytoplasm] | several | - | SLC27A5 | -
ATP-Binding Cassette (ABC) Tcdb:3.A.1.211.1 | Adenosine Triphosphate [cytoplasm] + Water [cytoplasm] + Hexadecanoate (N-C16:0) [cytoplasm] -> Adenosine Diphosphate [cytoplasm] + Proton [cytoplasm] + Hexadecanoate (N-C16:0) [extracellular] + Orthophosphate [cytoplasm] | several | 1.3.3.6 | ABCA1 | -
Fatty Acid Electroneutral Transport | Sodium [cytoplasm] + Octadecenoate (N-C18:1) [cytoplasm] <-> Sodium [extracellular] + Octadecenoate (N-C18:1) [extracellular] | several | - | SLC27A1 | -
Fatty Acid Transport via Diffusion | Octadecenoate (N-C18:1) [extracellular] <-> Octadecenoate (N-C18:1) [cytoplasm] | several | - | SLC27A5 | -
ATP-Binding Cassette (ABC) Tcdb:3.A.1.211.1 | Adenosine Triphosphate [cytoplasm] + Water [cytoplasm] + Octadecenoate (N-C18:1) [cytoplasm] -> Adenosine Diphosphate [cytoplasm] + Proton [cytoplasm] + Octadecenoate (N-C18:1) [extracellular] + Orthophosphate [cytoplasm] | several | 1.3.3.6 | ABCA1 | -
Fatty Acid Electroneutral Transport | Sodium [cytoplasm] + Octadecanoate (N-C18:0) [cytoplasm] <-> Sodium [extracellular] + Octadecanoate (N-C18:0) [extracellular] | several | - | SLC27A1 | -
Uptake of Octadecanoate (N-C18:0) | Adenosine Triphosphate [cytoplasm] + Coenzyme A [cytoplasm] + Octadecanoate (N-C18:0) [extracellular] -> Adenosine Monophosphate [cytoplasm] + Diphosphate [cytoplasm] + Stearoyl Coenzyme A (N-C18:0 Coenzyme A) [cytoplasm] | several | 6.2.1.3 | - | -
Fatty Acid Transport via Diffusion | Octadecanoate (N-C18:0) [extracellular] <-> Octadecanoate (N-C18:0) [cytoplasm] | several | - | SLC27A5 | -
HMR 0253 | Adenosine Triphosphate [cytoplasm] + Water [cytoplasm] + Octadecanoate (N-C18:0) [cytoplasm] -> Adenosine Diphosphate [cytoplasm] + Proton [cytoplasm] + Octadecanoate (N-C18:0) [extracellular] + Orthophosphate [cytoplasm] | several | - | ABCA1 | -
Fatty Acid Electroneutral Transport | Lignocerate [cytoplasm] + Sodium [cytoplasm] <-> Lignocerate [extracellular] + Sodium [extracellular] | several | - | SLC27A5 or SLC27A2 | -
Lignocerate Transport by FATP | Adenosine Triphosphate [cytoplasm] + Coenzyme A [cytoplasm] + Lignocerate [extracellular] -> Adenosine Monophosphate [cytoplasm] + Diphosphate [cytoplasm] + Tetracosanoyl Coenzyme A [cytoplasm] | several | - | SLC27A1 or SLC27A2 | -
Fatty Acid Transport via Diffusion | Lignocerate [extracellular] <-> Lignocerate [cytoplasm] | several | - | SLC27A2 | -
ATP-Binding Cassette (ABC) Tcdb:3.A.1.211.1 | Adenosine Triphosphate [cytoplasm] + Water [cytoplasm] + Lignocerate [cytoplasm] -> Adenosine Diphosphate [cytoplasm] + Proton [cytoplasm] + Lignocerate [extracellular] + Orthophosphate [cytoplasm] | several | - | ABCA1 | -
Fatty Acid Transport via Diffusion | Hexadecenoate (N-C16:1) [extracellular] <-> Hexadecenoate (N-C16:1) [cytoplasm] | several | - | SLC27A2 | -
ATP-Binding Cassette (ABC) Tcdb:3.A.1.211.1 | Adenosine Triphosphate [cytoplasm] + Water [cytoplasm] + Hexadecenoate (N-C16:1) [cytoplasm] -> Adenosine Diphosphate [cytoplasm] + Proton [cytoplasm] + Hexadecenoate (N-C16:1) [extracellular] + Orthophosphate [cytoplasm] | several | - | ABCA1 | -
Transport of Hexadecenoate (N-C16:1) via Carnitine Antiport | L-Carnitine [extracellular] + Hexadecenoate (N-C16:1) [cytoplasm] <-> L-Carnitine [cytoplasm] + Hexadecenoate (N-C16:1) [extracellular] | several | - | - | -
Passive Diffusion into Extracellular Space | Trans-Hexadec-2-Enoyl Carnitine [cytoplasm] <-> Trans-Hexadec-2-Enoyl Carnitine [extracellular] | several | - | - | -
Uptake via Octn2 Transporter into Extracellular Space | Trans-Hexadec-2-Enoyl Carnitine [extracellular] + Sodium [extracellular] -> Trans-Hexadec-2-Enoyl Carnitine [cytoplasm] + Sodium [cytoplasm] | several | - | SLC22A5 or SLC1A5 | -
Fatty Acid Transport via Diffusion | Cerotic Acid [extracellular] <-> Cerotic Acid [cytoplasm] | several | - | - | -
HMR 0343 | Adenosine Triphosphate [cytoplasm] + Water [cytoplasm] + Cerotic Acid [cytoplasm] -> Adenosine Diphosphate [cytoplasm] + Proton [cytoplasm] + Cerotic Acid [extracellular] + Orthophosphate [cytoplasm] | several | - | ABCA1 | -
HMR 0191 | Tridecanoic Acid [extracellular] -> Tridecanoic Acid [cytoplasm] | several | - | SLC27A6 or FABP3 or SLC27A1 or CD36 or SLC27A3 or FABP2 or FABP1 or FABP7 or FABP5 or SLC27A4 or FABP6 or FABP4 or FABP12 or FABP9 | -
HMR 0194 | Tridecanoic Acid [cytoplasm] + Adenosine Triphosphate [cytoplasm] + Water [cytoplasm] -> Tridecanoic Acid [extracellular] + Adenosine Diphosphate [cytoplasm] + Proton [cytoplasm] + Orthophosphate [cytoplasm] | several | - | ABCA1 | -
HMR 0203 | 7Z-Tetradecenoic Acid [extracellular] -> 7Z-Tetradecenoic Acid [cytoplasm] | several | - | SLC27A6 or FABP3 or SLC27A1 or CD36 or SLC27A3 or FABP2 or FABP1 or FABP7 or FABP5 or SLC27A4 or FABP6 or FABP4 or FABP12 or FABP9 | -
HMR 0207 | 7Z-Tetradecenoic Acid [cytoplasm] + Adenosine Triphosphate [cytoplasm] + Water [cytoplasm] -> 7Z-Tetradecenoic Acid [extracellular] + Adenosine Diphosphate [cytoplasm] + Proton [cytoplasm] + Orthophosphate [cytoplasm] | several | - | ABCA1 | -
HMR 0208 | 5Z-Tetradecenoic Acid [extracellular] -> 5Z-Tetradecenoic Acid [cytoplasm] | several | - | SLC27A6 or FABP3 or SLC27A1 or CD36 or SLC27A3 or FABP2 or FABP1 or FABP7 or FABP5 or SLC27A4 or FABP6 or FABP4 or FABP12 or FABP9 | -
HMR 0211 | 5Z-Tetradecenoic Acid [cytoplasm] + Adenosine Triphosphate [cytoplasm] + Water [cytoplasm] -> 5Z-Tetradecenoic Acid [extracellular] + Adenosine Diphosphate [cytoplasm] + Proton [cytoplasm] + Orthophosphate [cytoplasm] | several | - | ABCA1 | -
HMR 0215 | Adenosine Triphosphate [cytoplasm] + Water [cytoplasm] + Pentadecanoic Acid [cytoplasm] -> Adenosine Diphosphate [cytoplasm] + Proton [cytoplasm] + Orthophosphate [cytoplasm] + Pentadecanoic Acid [extracellular] | several | - | ABCA1 | -
Fatty Acid Transport via Diffusion | Pentadecanoic Acid [extracellular] <-> Pentadecanoic Acid [cytoplasm] | several | - | - | -
HMR 0232 | 7Z-Hexadecenoic Acid [extracellular] -> 7Z-Hexadecenoic Acid [cytoplasm] | several | - | SLC27A6 or FABP3 or SLC27A1 or CD36 or SLC27A3 or FABP2 or FABP1 or FABP7 or FABP5 or SLC27A4 or FABP6 or FABP4 or FABP12 or FABP9 | -
HMR 0235 | 7Z-Hexadecenoic Acid [cytoplasm] + Adenosine Triphosphate [cytoplasm] + Water [cytoplasm] -> 7Z-Hexadecenoic Acid [extracellular] + Adenosine Diphosphate [cytoplasm] + Proton [cytoplasm] + Orthophosphate [cytoplasm] | several | - | ABCA1 | -
HMR 0239 | Adenosine Triphosphate [cytoplasm] + Water [cytoplasm] + Margaric Acid [cytoplasm] -> Adenosine Diphosphate [cytoplasm] + Proton [cytoplasm] + Margaric Acid [extracellular] + Orthophosphate [cytoplasm] | several | - | ABCA1 | -
Fatty Acid Transport via Diffusion | Margaric Acid [extracellular] <-> Margaric Acid [cytoplasm] | several | - | - | -
HMR 0240 | 10Z-Heptadecenoic Acid [extracellular] -> 10Z-Heptadecenoic Acid [cytoplasm] | several | - | SLC27A6 or FABP3 or SLC27A1 or CD36 or SLC27A3 or FABP2 or FABP1 or FABP7 or FABP5 or SLC27A4 or FABP6 or FABP4 or FABP12 or FABP9 | -
HMR 0243 | 10Z-Heptadecenoic Acid [cytoplasm] + Adenosine Triphosphate [cytoplasm] + Water [cytoplasm] -> 10Z-Heptadecenoic Acid [extracellular] + Adenosine Diphosphate [cytoplasm] + Proton [cytoplasm] + Orthophosphate [cytoplasm] | several | - | ABCA1 | -
HMR 0244 | 9Z-Heptadecenoic Acid [extracellular] -> 9Z-Heptadecenoic Acid [cytoplasm] | several | - | SLC27A6 or FABP3 or SLC27A1 or CD36 or SLC27A3 or FABP2 or FABP1 or FABP7 or FABP5 or SLC27A4 or FABP6 or FABP4 or FABP12 or FABP9 | -
HMR 0247 | 9Z-Heptadecenoic Acid [cytoplasm] + Adenosine Triphosphate [cytoplasm] + Water [cytoplasm] -> 9Z-Heptadecenoic Acid [extracellular] + Adenosine Diphosphate [cytoplasm] + Proton [cytoplasm] + Orthophosphate [cytoplasm] | several | - | ABCA1 | -
HMR 0254 | 13Z-Octadecenoic Acid [extracellular] -> 13Z-Octadecenoic Acid [cytoplasm] | several | - | SLC27A6 or FABP3 or SLC27A1 or CD36 or SLC27A3 or FABP2 or FABP1 or FABP7 or FABP5 or SLC27A4 or FABP6 or FABP4 or FABP12 or FABP9 | -
HMR 0257 | 13Z-Octadecenoic Acid [cytoplasm] + Adenosine Triphosphate [cytoplasm] + Water [cytoplasm] -> 13Z-Octadecenoic Acid [extracellular] + Adenosine Diphosphate [cytoplasm] + Proton [cytoplasm] + Orthophosphate [cytoplasm] | several | - | ABCA1 | -
HMR 0261 | Adenosine Triphosphate [cytoplasm] + Water [cytoplasm] + Vaccenic Acid [cytoplasm] -> Adenosine Diphosphate [cytoplasm] + Proton [cytoplasm] + Orthophosphate [cytoplasm] + Vaccenic Acid [extracellular] | several | - | ABCA1 | -
Fatty Acid Transport via Diffusion | Vaccenic Acid [extracellular] <-> Vaccenic Acid [cytoplasm] | several | - | - | -
HMR 0270 | 7Z-Octadecenoic Acid [extracellular] -> 7Z-Octadecenoic Acid [cytoplasm] | several | - | SLC27A6 or FABP3 or SLC27A1 or CD36 or SLC27A3 or FABP2 or FABP1 or FABP7 or FABP5 or SLC27A4 or FABP6 or FABP4 or FABP12 or FABP9 | -
HMR 0273 | 7Z-Octadecenoic Acid [cytoplasm] + Adenosine Triphosphate [cytoplasm] + Water [cytoplasm] -> 7Z-Octadecenoic Acid [extracellular] + Adenosine Diphosphate [cytoplasm] + Proton [cytoplasm] + Orthophosphate [cytoplasm] | several | - | ABCA1 | -
HMR 0277 | Adenosine Triphosphate [cytoplasm] + Water [cytoplasm] + Linoelaidic Acid (All Trans C18:2) [cytoplasm] -> Adenosine Diphosphate [cytoplasm] + Proton [cytoplasm] + Linoelaidic Acid (All Trans C18:2) [extracellular] + Orthophosphate [cytoplasm] | several | - | ABCA1 | -
Fatty Acid Transport via Diffusion | Linoelaidic Acid (All Trans C18:2) [extracellular] <-> Linoelaidic Acid (All Trans C18:2) [cytoplasm] | several | - | - | -
HMR 0278 | Nonadecanoic Acid [extracellular] -> Nonadecanoic Acid [cytoplasm] | several | - | SLC27A6 or FABP3 or SLC27A1 or CD36 or SLC27A3 or FABP2 or FABP1 or FABP7 or FABP5 or SLC27A4 or FABP6 or FABP4 or FABP12 or FABP9 | -
HMR 0281 | Nonadecanoic Acid [cytoplasm] + Adenosine Triphosphate [cytoplasm] + Water [cytoplasm] -> Nonadecanoic Acid [extracellular] + Adenosine Diphosphate [cytoplasm] + Proton [cytoplasm] + Orthophosphate [cytoplasm] | several | - | ABCA1 | -
HMR 0288 | 13Z-Eicosenoic Acid [extracellular] -> 13Z-Eicosenoic Acid [cytoplasm] | several | - | SLC27A6 or FABP3 or SLC27A1 or CD36 or SLC27A3 or FABP2 or FABP1 or FABP7 or FABP5 or SLC27A4 or FABP6 or FABP4 or FABP12 or FABP9 | -
HMR 0291 | 13Z-Eicosenoic Acid [cytoplasm] + Adenosine Triphosphate [cytoplasm] + Water [cytoplasm] -> 13Z-Eicosenoic Acid [extracellular] + Adenosine Diphosphate [cytoplasm] + Proton [cytoplasm] + Orthophosphate [cytoplasm] | several | - | ABCA1 | -
HMR 0296 | 9Z-Eicosenoic Acid [extracellular] -> 9Z-Eicosenoic Acid [cytoplasm] | several | - | SLC27A6 or FABP3 or SLC27A1 or CD36 or SLC27A3 or FABP2 or FABP1 or FABP7 or FABP5 or SLC27A4 or FABP6 or FABP4 or FABP12 or FABP9 | -
HMR 0299 | 9Z-Eicosenoic Acid [cytoplasm] + Adenosine Triphosphate [cytoplasm] + Water [cytoplasm] -> 9Z-Eicosenoic Acid [extracellular] + Adenosine Diphosphate [cytoplasm] + Proton [cytoplasm] + Orthophosphate [cytoplasm] | several | - | ABCA1 | -
HMR 0300 | 8Z,11Z-Eicosadienoic Acid [extracellular] -> 8Z,11Z-Eicosadienoic Acid [cytoplasm] | several | - | SLC27A6 or FABP3 or SLC27A1 or CD36 or SLC27A3 or FABP2 or FABP1 or FABP7 or FABP5 or SLC27A4 or FABP6 or FABP4 or FABP12 or FABP9 | -
HMR 0303 | 8Z,11Z-Eicosadienoic Acid [cytoplasm] + Adenosine Triphosphate [cytoplasm] + Water [cytoplasm] -> 8Z,11Z-Eicosadienoic Acid [extracellular] + Adenosine Diphosphate [cytoplasm] + Proton [cytoplasm] + Orthophosphate [cytoplasm] | several | - | ABCA1 | -
HMR 0304 | 5Z,8Z,11Z-Eicosatrienoic Acid [extracellular] -> 5Z,8Z,11Z-Eicosatrienoic Acid [cytoplasm] | several | - | SLC27A6 or FABP3 or SLC27A1 or CD36 or SLC27A3 or FABP2 or FABP1 or FABP7 or FABP5 or SLC27A4 or FABP6 or FABP4 or FABP12 or FABP9 | -
HMR 0307 | 5Z,8Z,11Z-Eicosatrienoic Acid [cytoplasm] + Adenosine Triphosphate [cytoplasm] + Water [cytoplasm] -> 5Z,8Z,11Z-Eicosatrienoic Acid [extracellular] + Adenosine Diphosphate [cytoplasm] + Proton [cytoplasm] + Orthophosphate [cytoplasm] | several | - | ABCA1 | -
HMR 0308 | Heneicosanoic Acid [extracellular] -> Heneicosanoic Acid [cytoplasm] | several | - | SLC27A6 or FABP3 or SLC27A1 or CD36 or SLC27A3 or FABP2 or FABP1 or FABP7 or FABP5 or SLC27A4 or FABP6 or FABP4 or FABP12 or FABP9 | -
HMR 0311 | Heneicosanoic Acid [cytoplasm] + Adenosine Triphosphate [cytoplasm] + Water [cytoplasm] -> Heneicosanoic Acid [extracellular] + Adenosine Diphosphate [cytoplasm] + Proton [cytoplasm] + Orthophosphate [cytoplasm] | several | - | ABCA1 | -
HMR 0322 | 11Z-Docosenoic Acid [extracellular] -> 11Z-Docosenoic Acid [cytoplasm] | several | - | SLC27A6 or FABP3 or SLC27A1 or CD36 or SLC27A3 or FABP2 or FABP1 or FABP7 or FABP5 or SLC27A4 or FABP6 or FABP4 or FABP12 or FABP9 | -
HMR 0325 | 11Z-Docosenoic Acid [cytoplasm] + Adenosine Triphosphate [cytoplasm] + Water [cytoplasm] -> 11Z-Docosenoic Acid [extracellular] + Adenosine Diphosphate [cytoplasm] + Proton [cytoplasm] + Orthophosphate [cytoplasm] | several | - | ABCA1 | -
HMR 0326 | Tricosanoic Acid [extracellular] -> Tricosanoic Acid [cytoplasm] | several | - | SLC27A6 or FABP3 or SLC27A1 or CD36 or SLC27A3 or FABP2 or FABP1 or FABP7 or FABP5 or SLC27A4 or FABP6 or FABP4 or FABP12 or FABP9 | -
HMR 0329 | Tricosanoic Acid [cytoplasm] + Adenosine Triphosphate [cytoplasm] + Water [cytoplasm] -> Tricosanoic Acid [extracellular] + Adenosine Diphosphate [cytoplasm] + Proton [cytoplasm] + Orthophosphate [cytoplasm] | several | - | ABCA1 | -
HMR 0344 | 17Z-Hexacosenoic Acid [extracellular] -> 17Z-Hexacosenoic Acid [cytoplasm] | several | - | SLC27A6 or FABP3 or SLC27A1 or CD36 or SLC27A3 or FABP2 or FABP1 or FABP7 or FABP5 or SLC27A4 or FABP6 or FABP4 or FABP12 or FABP9 | -
HMR 0347 | 17Z-Hexacosenoic Acid [cytoplasm] + Adenosine Triphosphate [cytoplasm] + Water [cytoplasm] -> 17Z-Hexacosenoic Acid [extracellular] + Adenosine Diphosphate [cytoplasm] + Proton [cytoplasm] + Orthophosphate [cytoplasm] | several | - | ABCA1 | -
HMR 0363 | Adenosine Triphosphate [cytoplasm] + Water [cytoplasm] + Timnodonic Acid C20:5, N-3 [cytoplasm] -> Adenosine Diphosphate [cytoplasm] + Proton [cytoplasm] + Orthophosphate [cytoplasm] + Timnodonic Acid C20:5, N-3 [extracellular] | several | - | ABCA1 | -
Fatty Acid Transport via Diffusion | Timnodonic Acid C20:5, N-3 [extracellular] <-> Timnodonic Acid C20:5, N-3 [cytoplasm] | several | - | - | -
HMR 0371 | Adenosine Triphosphate [cytoplasm] + Water [cytoplasm] + 9Z,12Z,15Z,18Z,21Z-Tetracosapentaenoic Acid [cytoplasm] -> Adenosine Diphosphate [cytoplasm] + Proton [cytoplasm] + Orthophosphate [cytoplasm] + 9Z,12Z,15Z,18Z,21Z-Tetracosapentaenoic Acid [extracellular] | several | - | ABCA1 | -
Fatty Acid Transport via Diffusion | 9Z,12Z,15Z,18Z,21Z-Tetracosapentaenoic Acid [extracellular] <-> 9Z,12Z,15Z,18Z,21Z-Tetracosapentaenoic Acid [cytoplasm] | several | - | - | -
HMR 0375 | Adenosine Triphosphate [cytoplasm] + Water [cytoplasm] + 6Z,9Z,12Z,15Z,18Z,21Z-Tetracosahexaenoic Acid [cytoplasm] -> Adenosine Diphosphate [cytoplasm] + Proton [cytoplasm] + Orthophosphate [cytoplasm] + 6Z,9Z,12Z,15Z,18Z,21Z-Tetracosahexaenoic Acid [extracellular] | several | - | ABCA1 | -
Fatty Acid Transport via Diffusion | 6Z,9Z,12Z,15Z,18Z,21Z-Tetracosahexaenoic Acid [extracellular] <-> 6Z,9Z,12Z,15Z,18Z,21Z-Tetracosahexaenoic Acid [cytoplasm] | several | - | - | -
HMR 0380 | 11Z,14Z,17Z-Eicosatrienoic Acid [extracellular] -> 11Z,14Z,17Z-Eicosatrienoic Acid [cytoplasm] | several | - | SLC27A6 or FABP3 or SLC27A1 or CD36 or SLC27A3 or FABP2 or FABP1 or FABP7 or FABP5 or SLC27A4 or FABP6 or FABP4 or FABP12 or FABP9 | -
HMR 0383 | 11Z,14Z,17Z-Eicosatrienoic Acid [cytoplasm] + Adenosine Triphosphate [cytoplasm] + Water [cytoplasm] -> 11Z,14Z,17Z-Eicosatrienoic Acid [extracellular] + Adenosine Diphosphate [cytoplasm] + Proton [cytoplasm] + Orthophosphate [cytoplasm] | several | - | ABCA1 | -
HMR 0384 | 13Z,16Z,19Z-Docosatrienoic Acid [extracellular] -> 13Z,16Z,19Z-Docosatrienoic Acid [cytoplasm] | several | - | SLC27A6 or FABP3 or SLC27A1 or CD36 or SLC27A3 or FABP2 or FABP1 or FABP7 or FABP5 or SLC27A4 or FABP6 or FABP4 or FABP12 or FABP9 | -
HMR 0387 | 13Z,16Z,19Z-Docosatrienoic Acid [cytoplasm] + Adenosine Triphosphate [cytoplasm] + Water [cytoplasm] -> 13Z,16Z,19Z-Docosatrienoic Acid [extracellular] + Adenosine Diphosphate [cytoplasm] + Proton [cytoplasm] + Orthophosphate [cytoplasm] | several | - | ABCA1 | -
HMR 0388 | 10Z,13Z,16Z,19Z-Docosatetraenoic Acid [extracellular] -> 10Z,13Z,16Z,19Z-Docosatetraenoic Acid [cytoplasm] | several | - | SLC27A6 or FABP3 or SLC27A1 or CD36 or SLC27A3 or FABP2 or FABP1 or FABP7 or FABP5 or SLC27A4 or FABP6 or FABP4 or FABP12 or FABP9 | -
HMR 0391 | 10Z,13Z,16Z,19Z-Docosatetraenoic Acid [cytoplasm] + Adenosine Triphosphate [cytoplasm] + Water [cytoplasm] -> 10Z,13Z,16Z,19Z-Docosatetraenoic Acid [extracellular] + Adenosine Diphosphate [cytoplasm] + Proton [cytoplasm] + Orthophosphate [cytoplasm] | several | - | ABCA1 | -
HMR 0392 | 12Z,15Z,18Z,21Z-Tetracosatetraenoic Acid [extracellular] -> 12Z,15Z,18Z,21Z-Tetracosatetraenoic Acid [cytoplasm] | several | - | SLC27A6 or FABP3 or SLC27A1 or CD36 or SLC27A3 or FABP2 or FABP1 or FABP7 or FABP5 or SLC27A4 or FABP6 or FABP4 or FABP12 or FABP9 | -
HMR 0395 | 12Z,15Z,18Z,21Z-Tetracosatetraenoic Acid [cytoplasm] + Adenosine Triphosphate [cytoplasm] + Water [cytoplasm] -> 12Z,15Z,18Z,21Z-Tetracosatetraenoic Acid [extracellular] + Adenosine Diphosphate [cytoplasm] + Proton [cytoplasm] + Orthophosphate [cytoplasm] | several | - | ABCA1 | -
HMR 0419 | Adenosine Triphosphate [cytoplasm] + Water [cytoplasm] + 9Z,12Z,15Z,18Z-Tetracosatetraenoic Acid [cytoplasm] -> Adenosine Diphosphate [cytoplasm] + Proton [cytoplasm] + Orthophosphate [cytoplasm] + 9Z,12Z,15Z,18Z-Tetracosatetraenoic Acid [extracellular] | several | - | ABCA1 | -

Subsystem: Transport, extracellular